One subsystem of KBase model GCF_000024845.1, a genome-scale metabolic model of Rhodothermus marinus DSM 4252: 7 reactions and 4 genes.
The model file names no subsystems; reactions are grouped by the subsystem or pathway that their identifiers have in BiGG, VMH, KEGG or MetaCyc, so a group may be only a fragment of its pathway.

reaction | equation | compartment | EC | gene rule | PMID
5-methyltetrahydrofolate:NADP+ oxidoreductase | NADP + 5-Methyltetrahydrofolate <=> NADPH + H+ + 5-10-Methylenetetrahydrofolate | cytosol | 1.5.1.20 | RMAR_RS01185 | -
5,10-methylenetetrahydrofolate:NADP+ oxidoreductase | NADP + 5-10-Methylenetetrahydrofolate <=> NADPH + 5-10-Methenyltetrahydrofolate | cytosol | 1.5.1.5 | RMAR_RS04725 | -
5,10-Methenyltetrahydrofolate 5-hydrolase(decyclizing) | H2O + 5-10-Methenyltetrahydrofolate <=> H+ + 10-Formyltetrahydrofolate | cytosol | 3.5.4.9 | RMAR_RS04725 | -
5-methyltetrahydrofolate:NAD+ oxidoreductase | NAD + 5-Methyltetrahydrofolate <=> NADH + H+ + 5-10-Methylenetetrahydrofolate | cytosol | 1.5.1.20 | RMAR_RS01185 | -
5-Formyltetrahydrofolate cyclo-ligase (ADP-forming) | ATP + 5-Formyltetrahydrofolate => ADP + Phosphate + 5-10-Methenyltetrahydrofolate | cytosol | 6.3.3.2 | RMAR_RS05085 | -
5,6,7,8-Tetrahydrofolate:NADP+ oxidoreductase | NADP + Tetrahydrofolate <=> NADPH + H+ + Dihydrofolate | cytosol | 1.5.1.3 | RMAR_RS01730 | -
Dihydrofolate:NADP+ oxidoreductase | NADP + Dihydrofolate <=> NADPH + H+ + Folate | cytosol | 1.5.1.3 | RMAR_RS01730 | -

Genes: RMAR_RS01185, RMAR_RS04725, RMAR_RS05085, RMAR_RS01730

Subsystem: One carbon pool by folate